blankName (saracardoso/Metabolic_Models): Transport reactions (part 21 of 23)
Organism: Homo sapiens
4034 reactions and 586 genes.

3607. MAR05989
   H+ [extracellular] + zinc [extracellular] → H+ [cytosol] + zinc [cytosol]
   Genes: SLC7A6 or SLC39A14 or SLC11A2 or SLC39A8 or SLC39A5 or SLC39A6 or SLC39A3 or SLC39A1 or SLC39A4 or SLC39A2 or SLC39A10
   Evidence: PMID 14530970
   MetaNetX MNXR105981 Closed in the default model.

3608. MAR06370
   zinc [cytosol] → zinc [extracellular]
   Genes: SLC30A1
   Evidence: PMID 12748859
   MetaNetX MNXR105280 Closed in the default model.

3609. MAR06059
   H+ [extracellular] + thiamin [extracellular] → H+ [cytosol] + thiamin [cytosol]
   Genes: SLC19A2 or SLC19A3
   Evidence: PMID 14770311
   MetaNetX MNXR104829 Closed in the default model.

3610. Transport of Thiamine
   ATP [cytosol] + H2O [cytosol] + thiamin [cytosol] → ADP [cytosol] + H+ [cytosol] + Pi [cytosol] + thiamin [extracellular]
   Evidence: PMID 10964259, 8254515
   MetaNetX MNXR104816 Closed in the default model.

3611. Thiamine Transprot (Passive - Red Blood Cell)
   thiamin [extracellular] ⇌ thiamin [cytosol]
   Evidence: PMID 21749716
   MetaNetX MNXR104831

3612. Thiamine Transport in via Proton Antiport
   H+ [cytosol] + thiamin [extracellular] → H+ [extracellular] + thiamin [cytosol]
   Genes: SLC19A2 or SLC19A3
   MetaNetX MNXR104829 Closed in the default model.

3613. MAR06185
   HCO3- [cytosol] + prostaglandin D2 [extracellular] + S-glutathionyl-2-4-dinitrobenzene [cytosol] → HCO3- [extracellular] + prostaglandin D2 [cytosol] + S-glutathionyl-2-4-dinitrobenzene [extracellular]
   Genes: SLCO1B1
   Evidence: PMID 14579113, 11076396
   MetaNetX MNXR106176 Closed in the default model.

3614. MAR06200
   HCO3- [cytosol] + prostaglandin F2alpha [extracellular] + S-glutathionyl-2-4-dinitrobenzene [cytosol] → HCO3- [extracellular] + prostaglandin F2alpha [cytosol] + S-glutathionyl-2-4-dinitrobenzene [extracellular]
   Genes: SLCO1B1
   Evidence: PMID 14579113, 11076396
   MetaNetX MNXR106191 Closed in the default model.

3615. MAR06354
   deoxyinosine [extracellular] + Na+ [extracellular] → deoxyinosine [cytosol] + Na+ [cytosol]
   Genes: SLC28A2 or SLC28A3
   Evidence: PMID 12856181, 10772724
   MetaNetX MNXR106296 Closed in the default model.

3616. MAR06369
   deoxyinosine [cytosol] → deoxyinosine [extracellular]
   Genes: SLC29A1 or SLC29A2
   Evidence: PMID 12838422, 12006583, 14747464, 16595656, 17187757, 17279066, 7479738
   MetaNetX MNXR97466 Closed in the default model.

3617. MAR06365
   deoxyinosine [extracellular] + 2 Na+ [extracellular] → deoxyinosine [cytosol] + 2 Na+ [cytosol]
   Genes: SLC28A3
   Evidence: PMID 12856181 Closed in the default model.

3618. MAR06991
   nitrite [cytosol] ⇌ nitrite [extracellular]
   Rhea 28986, 28983

3619. Nitrite Dioxide Transport, Assumed Diffusion
   H+ [extracellular] + nitrite [extracellular] → H+ [cytosol] + nitrite [cytosol]
   Rhea 28982, 28979; MetaNetX MNXR101984 Closed in the default model.

3620. MAR07629, EC 3.6.3.8
   ATP [cytosol] + 2 Ca2+ [cytosol] + H2O [cytosol] → ADP [cytosol] + 2 Ca2+ [extracellular] + H+ [cytosol] + Pi [cytosol]
   Genes: ATP2C1 or ATP2B4 or ATP2C2 or ATP2B3 or ATP2B1 or ATP2A3 or ATP2B2 or ATP2A2 or ATP2A1
   MetaNetX MNXR96438 Closed in the default model.

3621. Na+/Ca2+-NH4+ Antiport
   Ca2+ [extracellular] + 4 Na+ [cytosol] + NH4+ [extracellular] → Ca2+ [cytosol] + 4 Na+ [extracellular] + NH4+ [cytosol]
   Genes: SLC24A1 or SLC24A2
   Evidence: PMID 10484410, 10662833, 11294880, 12379639, 14770312, 9478004
   MetaNetX MNXR101921 Closed in the default model.

3622. MAR07630
   Ca2+ [cytosol] + 3 Na+ [extracellular] → Ca2+ [extracellular] + 3 Na+ [cytosol]
   Genes: SLC8A3 or SLC8A2 or SLC8A1
   MetaNetX MNXR96461 Closed in the default model.

3623. Calcium (Ca+2) Transport via Diffusion (Extracellular to Cytosol)
   Ca2+ [extracellular] → Ca2+ [cytosol]
   Evidence: PMID 21749716
   MetaNetX MNXR96436 Closed in the default model.

3624. MAR07631
   Ca2+ [cytosol] + K+ [cytosol] + 4 Na+ [extracellular] → Ca2+ [extracellular] + K+ [extracellular] + 4 Na+ [cytosol]
   Genes: SLC24A1 or SLC24A4 or SLC24A2 or SLC24A3 or SLC24A5
   MetaNetX MNXR101920 Closed in the default model.

3625. MAR07632
   Ca2+ [cytosol] + 4 Na+ [extracellular] + NH3 [cytosol] → Ca2+ [extracellular] + 4 Na+ [cytosol] + NH3 [extracellular]
   Genes: SLC24A1 or SLC24A2
   MetaNetX MNXR101921 Closed in the default model.

3626. Ca ATPase, EC 3.6.3.6
   ATP [cytosol] + Ca2+ [cytosol] + H2O [cytosol] → ADP [cytosol] + Ca2+ [extracellular] + H+ [extracellular] + Pi [cytosol]
   Genes: ATP2B4 or ATP2B3 or ATP2B1 or ATP2B2
   Evidence: PMID 7876199, 8396145
   MetaNetX MNXR96438 Closed in the default model.

3627. Transport of Homocarnosine
   Ca2+ [cytosol] + H+ [extracellular] + homocarnosine [cytosol] → Ca2+ [extracellular] + H+ [cytosol] + homocarnosine [extracellular]
   Evidence: PMID 24514908 Closed in the default model.

3628. MAR07639
   D-aspartate [extracellular] + H+ [extracellular] + K+ [cytosol] + 3 Na+ [extracellular] → D-aspartate [cytosol] + H+ [cytosol] + K+ [extracellular] + 3 Na+ [cytosol]
   Genes: SLC1A3 or SLC1A6 or SLC1A1 or SLC1A2 or SLC1A7
   MetaNetX MNXR96082 Closed in the default model.

3629. MAR07640
   D-aspartate [cytosol] ⇌ D-aspartate [peroxisome]
   MetaNetX MNXR96081

3630. D-Aspartate Transport, Extracellular
   D-aspartate [cytosol] ⇌ D-aspartate [extracellular]
   MetaNetX MNXR96081

3631. MAR07650
   ATP [cytosol] + estradiol-17beta 3-glucuronide [cytosol] + H2O [cytosol] → ADP [cytosol] + estradiol-17beta 3-glucuronide [extracellular] + H+ [cytosol] + Pi [cytosol]
   Genes: ABCC4
   MetaNetX MNXR97953

3632. MAR07651
   estradiol-17beta 3-glucuronide [extracellular] + HCO3- [cytosol] → estradiol-17beta 3-glucuronide [cytosol] + HCO3- [extracellular]
   Genes: SLCO1A2 or SLCO4A1 or SLCO1B3 or SLCO1B1 or SLCO1C1
   MetaNetX MNXR97952 Closed in the default model.

3633. MAR07649
   estradiol-17beta 3-glucuronide [cytosol] ⇌ estradiol-17beta 3-glucuronide [endoplasmic reticulum]
   Genes: SLCO1A2 or SLCO4A1 or SLCO1B3 or SLCO1B1 or SLCO1C1
   MetaNetX MNXR97954

3634. 17Beta-Estradiol 3-Glucosiduronic Acid Transport by ABCa8
   ATP [cytosol] + estradiol-17beta 3-glucuronide [extracellular] + H2O [cytosol] → ADP [cytosol] + estradiol-17beta 3-glucuronide [cytosol] + H+ [cytosol] + Pi [cytosol]
   Genes: ABCA8 Closed in the default model.

3635. MAR07666
   biotin [extracellular] + H+ [extracellular] → biotin [cytosol] + H+ [cytosol]
   Genes: SLC16A1
   MetaNetX MNXR96334 Closed in the default model.

3636. MAR07665
   biotin [cytosol] ⇌ biotin [nucleus]
   Rhea 28461, 28458; MetaNetX MNXR96333

3637. Release of Biotin Across the Basolatral Membrane
   biotin [cytosol] → biotin [extracellular]
   Evidence: PMID 1953660, 21749321
   Rhea 28459, 28458; MetaNetX MNXR96333 Closed in the default model.

3638. MAR07667
   ATP [cytosol] + biotin [extracellular] + H2O [cytosol] + 2 Na+ [extracellular] → ADP [cytosol] + biotin [cytosol] + H+ [cytosol] + 2 Na+ [cytosol] + Pi [cytosol]
   Genes: SLC5A6
   MetaNetX MNXR96336

3639. MAR09609
   biotin [extracellular] + 2 Na+ [extracellular] → biotin [cytosol] + 2 Na+ [cytosol]
   Genes: SLC5A6 Closed in the default model.

3640. Biotin Transport via Sodium Symport
   ATP [cytosol] + biotin [extracellular] + H2O [cytosol] + Na+ [extracellular] → ADP [cytosol] + biotin [cytosol] + H+ [cytosol] + Na+ [cytosol] + Pi [cytosol]
   Genes: SLC5A6
   Evidence: PMID 10329687, 10334869, 12646417, 15561972, 9516450
   MetaNetX MNXR96336 Closed in the default model.

3641. Biotin Uptake (Antiport)
   biotin [extracellular] + H+ [cytosol] → biotin [cytosol] + H+ [extracellular]
   Genes: SLC19A3
   Evidence: PMID 14770311, 15623830
   MetaNetX MNXR96337 Closed in the default model.

3642. MAR08015
   vitamin D3 [cytosol] → vitamin D3 [extracellular]
   MetaNetX MNXR105203

3643. MAR08076
   2 HCO3- [cytosol] + Na+ [cytosol] → 2 HCO3- [extracellular] + Na+ [extracellular]
   Genes: SLC4A7 or SLC4A4 or SLC4A9 or SLC4A5
   MetaNetX MNXR94798 Closed in the default model.

3644. MAR08077
   3 HCO3- [cytosol] + Na+ [cytosol] → 3 HCO3- [extracellular] + Na+ [extracellular]
   Genes: SLC4A7 or SLC4A4 or SLC4A9 or SLC4A5
   MetaNetX MNXR94894 Closed in the default model.

3645. MAR08364
   acetone [extracellular] + H+ [extracellular] → acetone [cytosol] + H+ [cytosol]
   Genes: SLC16A7 or SLC16A3 or SLC16A1
   MetaNetX MNXR95230 Closed in the default model.

3646. MAR08365
   acetone [cytosol] + H+ [inner mitochondria] → acetone [mitochondria] + H+ [mitochondria]
   Genes: SLC16A1
   MetaNetX MNXR95230 Closed in the default model.

3647. Free Diffusion
   acetone [mitochondria] → acetone [extracellular]
   Evidence: PMID 4358819

3648. MAR08635
   bilirubin [extracellular] + HCO3- [cytosol] → bilirubin [cytosol] + HCO3- [extracellular]
   Genes: SLCO1B1
   MetaNetX MNXR96261 Closed in the default model.

3649. MAR08922
   2 ATP [cytosol] + 2 H2O [cytosol] + 3 L-metanephrine [cytosol] → 2 ADP [cytosol] + 2 H+ [cytosol] + 3 L-metanephrine [extracellular] + 2 Pi [cytosol]
   MetaNetX MNXR101465

3650. Transport of Metanephrine
   L-metanephrine [extracellular] → L-metanephrine [cytosol]
   Evidence: PMID 24870542 Closed in the default model.

3651. Metanephrine Secretion via Secretory Vesicle (ATP Driven), EC 1.1.1.37
   ATP [cytosol] + H2O [cytosol] + L-metanephrine [cytosol] → ADP [cytosol] + H+ [cytosol] + L-metanephrine [extracellular] + Pi [cytosol]
   MetaNetX MNXR101465 Closed in the default model.

3652. MAR08923
   ATP [cytosol] + H2O [cytosol] + phylloquinone [extracellular] → ADP [cytosol] + H+ [cytosol] + phylloquinone [cytosol] + Pi [cytosol]
   MetaNetX MNXR102652 Closed in the default model.

3653. Transport of Vitamin K into Lymph
   phylloquinone [cytosol] → phylloquinone [extracellular]
   Evidence: PMID 18841274
   MetaNetX MNXR105205 Closed in the default model.

3654. MAR08929
   D-proline [extracellular] + H+ [extracellular] → D-proline [cytosol] + H+ [cytosol]
   Genes: SLC36A1
   MetaNetX MNXR103188 Closed in the default model.

3655. D-Proline Transport, Extracellular
   D-proline [cytosol] → D-proline [extracellular]
   MetaNetX MNXR103209 Closed in the default model.

3656. MAR08932
   HCO3- [cytosol] + prostaglandin D2 [extracellular] → HCO3- [extracellular] + prostaglandin D2 [cytosol]
   Genes: SLCO2A1
   MetaNetX MNXR103198 Closed in the default model.

3657. MAR09178
   etiocholanolone [cytosol] ⇌ etiocholanolone [extracellular]

3658. MAR09180
   D-ornithine [cytosol] → D-ornithine [extracellular] Closed in the default model.

3659. Transport of Ornithine, Extracellular Space
   D-ornithine [cytosol] + H+ [extracellular] ⇌ D-ornithine [extracellular] + H+ [cytosol]
   Evidence: PMID 12807890

3660. MAR09195
   creatinine [cytosol] ⇌ creatinine [extracellular]
   Genes: SLC22A2

3661. MAR09619
   creatinine [extracellular] + H+ [extracellular] → creatinine [cytosol] + H+ [cytosol]
   Genes: SLC47A1 or SLC47A2 Closed in the default model.

3662. MAR09649
   coproporphyrin I [cytosol] ⇌ coproporphyrin I [extracellular]

3663. Transport by OATP1B Carriers into Extracellular Space
   coproporphyrin I [extracellular] + HCO3- [cytosol] → coproporphyrin I [cytosol] + HCO3- [extracellular]
   Genes: SLCO1B3 or SLCO1B1
   Evidence: PMID 26383540 Closed in the default model.

3664. Transport by Atb Binding Cassette Transporter ABCc2 into Extracellular Space, EC 3.6.3.44
   ATP [cytosol] + coproporphyrin I [cytosol] + H2O [cytosol] → ADP [cytosol] + coproporphyrin I [extracellular] + H+ [cytosol] + Pi [cytosol]
   Genes: ABCC2
   Evidence: PMID 19656454 Closed in the default model.

3665. MAR09650
   coproporphyrin III [cytosol] ⇌ coproporphyrin III [extracellular]

3666. Transport by OATP1B Carriers into Extracellular Space, EC 3.6.3.44
   coproporphyrin III [extracellular] + HCO3- [cytosol] → coproporphyrin III [cytosol] + HCO3- [extracellular]
   Genes: SLCO1B3 or SLCO1B1 or SLCO2B1
   Evidence: PMID 26383540 Closed in the default model.

3667. Transport by Atb Binding Cassette Transporter ABCc2 into Extracellular Space
   ATP [cytosol] + coproporphyrin III [cytosol] + H2O [cytosol] → ADP [cytosol] + coproporphyrin III [extracellular] + H+ [cytosol] + Pi [cytosol]
   Genes: ABCC2 or ABCB6
   Evidence: PMID 19656454, 25573285 Closed in the default model.

3668. MAR02116
   vitamin D3 [cytosol] + H+ [inner mitochondria] → H+ [mitochondria] + vitamin D3 [mitochondria]
   Genes: FOSL1 Closed in the default model.

3669. Vitamin D3 Transport from Mitochondria
   vitamin D3 [mitochondria] → vitamin D3 [cytosol]
   MetaNetX MNXR105203 Closed in the default model.

3670. Vitamin D3 Transport in Mitochondria
   vitamin D3 [cytosol] → vitamin D3 [mitochondria]
   MetaNetX MNXR105203 Closed in the default model.

3671. MAR02127
   calcitriol [cytosol] → calcitriol [mitochondria] Closed in the default model.

3672. MAR02141, EC 1.14.13.126
   calcitriol + H+ + NADPH + O2 → calcitetrol + H2O + NADP+  (mitochondria)
   Genes: CYP24A1
   KEGG R09515 Closed in the default model.

3673. MAR04743
   5-aminolevulinate [cytosol] → 5-aminolevulinate [mitochondria]
   Rhea 64819, 64816; MetaNetX MNXR95062 Closed in the default model.

3674. MAR06332
   ATP [mitochondria] + dADP [cytosol] → ATP [cytosol] + dADP [mitochondria]
   Genes: SLC25A19
   Evidence: PMID 14598172
   MetaNetX MNXR97631 Closed in the default model.

3675. MAR07804
   dADP [mitochondria] + dCDP [cytosol] → dADP [cytosol] + dCDP [mitochondria]
   Genes: SLC25A19
   MetaNetX MNXR97628 Closed in the default model.

3676. MAR06335
   ADP [mitochondria] + dADP [cytosol] → ADP [cytosol] + dADP [mitochondria]
   Genes: SLC25A19
   Evidence: PMID 14598172
   MetaNetX MNXR97630 Closed in the default model.

3677. MAR07806
   dADP [mitochondria] + dGDP [cytosol] → dADP [cytosol] + dGDP [mitochondria]
   Genes: SLC25A19
   MetaNetX MNXR97629 Closed in the default model.

3678. MAR07812
   dADP [cytosol] + dUDP [mitochondria] → dADP [mitochondria] + dUDP [cytosol]
   Genes: SLC25A19
   MetaNetX MNXR97634 Closed in the default model.

3679. MAR07831
   dADP [mitochondria] + dUTP [cytosol] → dADP [cytosol] + dUTP [mitochondria]
   Genes: SLC25A19
   MetaNetX MNXR97653 Closed in the default model.

3680. MAR07820
   dADP [cytosol] + dTDP [mitochondria] → dADP [mitochondria] + dTDP [cytosol]
   Genes: SLC25A19
   MetaNetX MNXR97642 Closed in the default model.

3681. MAR07838
   dADP [mitochondria] + dTTP [cytosol] → dADP [cytosol] + dTTP [mitochondria]
   Genes: SLC25A19
   MetaNetX MNXR97662 Closed in the default model.

3682. MAR07844
   dADP [mitochondria] + dCTP [cytosol] → dADP [cytosol] + dCTP [mitochondria]
   Genes: SLC25A19
   MetaNetX MNXR97667 Closed in the default model.

3683. MAR07847
   dADP [mitochondria] + dGTP [cytosol] → dADP [cytosol] + dGTP [mitochondria]
   Genes: SLC25A19
   MetaNetX MNXR97672 Closed in the default model.

3684. MAR07854
   dADP [mitochondria] + dATP [cytosol] → dADP [cytosol] + dATP [mitochondria]
   Genes: SLC25A19
   MetaNetX MNXR97175 Closed in the default model.

3685. MAR07808
   dTDP [cytosol] + dUDP [mitochondria] → dTDP [mitochondria] + dUDP [cytosol]
   Genes: SLC25A19
   MetaNetX MNXR97632 Closed in the default model.

3686. MAR07818
   dGDP [cytosol] + dTDP [mitochondria] → dGDP [mitochondria] + dTDP [cytosol]
   Genes: SLC25A19
   MetaNetX MNXR97641 Closed in the default model.

3687. MAR07829
   dGDP [mitochondria] + dUTP [cytosol] → dGDP [cytosol] + dUTP [mitochondria]
   Genes: SLC25A19
   MetaNetX MNXR97651 Closed in the default model.

3688. MAR06333
   ATP [mitochondria] + dGDP [cytosol] → ATP [cytosol] + dGDP [mitochondria]
   Genes: SLC25A19
   Evidence: PMID 14598172
   MetaNetX MNXR97648 Closed in the default model.

3689. MAR07837
   dGDP [mitochondria] + dTTP [cytosol] → dGDP [cytosol] + dTTP [mitochondria]
   Genes: SLC25A19
   MetaNetX MNXR97661 Closed in the default model.

3690. MAR06336
   ADP [mitochondria] + dGDP [cytosol] → ADP [cytosol] + dGDP [mitochondria]
   Genes: SLC25A19
   Evidence: PMID 14598172
   MetaNetX MNXR106294 Closed in the default model.

3691. MAR07843
   dCTP [cytosol] + dGDP [mitochondria] → dCTP [mitochondria] + dGDP [cytosol]
   Genes: SLC25A19
   MetaNetX MNXR97666 Closed in the default model.

3692. MAR07810
   dGDP [cytosol] + dUDP [mitochondria] → dGDP [mitochondria] + dUDP [cytosol]
   Genes: SLC25A19
   MetaNetX MNXR97633 Closed in the default model.

3693. MAR07851
   dGDP [mitochondria] + dGTP [cytosol] → dGDP [cytosol] + dGTP [mitochondria]
   Genes: SLC25A19
   MetaNetX MNXR97327 Closed in the default model.

3694. MAR07824
   dCDP [mitochondria] + dGDP [cytosol] → dCDP [cytosol] + dGDP [mitochondria]
   Genes: SLC25A19
   MetaNetX MNXR97644 Closed in the default model.

3695. MAR07814
   dCDP [cytosol] + dUDP [mitochondria] → dCDP [mitochondria] + dUDP [cytosol]
   Genes: SLC25A19
   MetaNetX MNXR97635 Closed in the default model.

3696. MAR07830
   dATP [cytosol] + dCDP [mitochondria] → dATP [mitochondria] + dCDP [cytosol]
   Genes: SLC25A19
   MetaNetX MNXR97652 Closed in the default model.

3697. MAR07822
   dCDP [cytosol] + dTDP [mitochondria] → dCDP [mitochondria] + dTDP [cytosol]
   Genes: SLC25A19
   MetaNetX MNXR97643 Closed in the default model.

3698. MAR07832
   dCDP [mitochondria] + dUTP [cytosol] → dCDP [cytosol] + dUTP [mitochondria]
   Genes: SLC25A19
   MetaNetX MNXR97654 Closed in the default model.

3699. MAR07825
   ADP [mitochondria] + dCDP [cytosol] → ADP [cytosol] + dCDP [mitochondria]
   Genes: SLC25A19
   MetaNetX MNXR97646 Closed in the default model.

3700. MAR07840
   dCDP [mitochondria] + dTTP [cytosol] → dCDP [cytosol] + dTTP [mitochondria]
   Genes: SLC25A19
   MetaNetX MNXR97664 Closed in the default model.

3701. MAR07826
   ATP [mitochondria] + dCDP [cytosol] → ATP [cytosol] + dCDP [mitochondria]
   Genes: SLC25A19
   MetaNetX MNXR97647 Closed in the default model.

3702. MAR07841
   dCDP [mitochondria] + dCTP [cytosol] → dCDP [cytosol] + dCTP [mitochondria]
   Genes: SLC25A19
   MetaNetX MNXR97204 Closed in the default model.

3703. MAR07852
   dCDP [mitochondria] + dGTP [cytosol] → dCDP [cytosol] + dGTP [mitochondria]
   Genes: SLC25A19
   MetaNetX MNXR97676 Closed in the default model.

3704. MAR07815
   ATP [mitochondria] + dTDP [cytosol] → ATP [cytosol] + dTDP [mitochondria]
   Genes: SLC25A19
   MetaNetX MNXR97639 Closed in the default model.

3705. MAR07827
   dTDP [mitochondria] + dUTP [cytosol] → dTDP [cytosol] + dUTP [mitochondria]
   Genes: SLC25A19
   MetaNetX MNXR97649 Closed in the default model.

3706. MAR07816
   ADP [mitochondria] + dTDP [cytosol] → ADP [cytosol] + dTDP [mitochondria]
   Genes: SLC25A19
   MetaNetX MNXR97640 Closed in the default model.

3707. MAR07836
   dTDP [mitochondria] + dTTP [cytosol] → dTDP [cytosol] + dTTP [mitochondria]
   Genes: SLC25A19
   MetaNetX MNXR97660 Closed in the default model.

3708. MAR07856
   dTDP [cytosol] → dTDP [nucleus]
   MetaNetX MNXR97803 Closed in the default model.

3709. MAR07848
   dATP [cytosol] + dTDP [mitochondria] → dATP [mitochondria] + dTDP [cytosol]
   Genes: SLC25A19
   MetaNetX MNXR97673 Closed in the default model.

3710. MAR07850
   dGTP [cytosol] + dTDP [mitochondria] → dGTP [mitochondria] + dTDP [cytosol]
   Genes: SLC25A19
   MetaNetX MNXR97675 Closed in the default model.

3711. MAR06334
   ATP [mitochondria] + dUDP [cytosol] → ATP [cytosol] + dUDP [mitochondria]
   Genes: SLC25A19
   Evidence: PMID 14598172
   MetaNetX MNXR97637 Closed in the default model.

3712. MAR07828
   dUDP [mitochondria] + dUTP [cytosol] → dUDP [cytosol] + dUTP [mitochondria]
   Genes: SLC25A19
   MetaNetX MNXR97650 Closed in the default model.

3713. MAR06337
   ADP [mitochondria] + dUDP [cytosol] → ADP [cytosol] + dUDP [mitochondria]
   Genes: SLC25A19
   Evidence: PMID 14598172
   MetaNetX MNXR97636 Closed in the default model.

3714. MAR07835
   dTTP [cytosol] + dUDP [mitochondria] → dTTP [mitochondria] + dUDP [cytosol]
   Genes: SLC25A19
   MetaNetX MNXR97659 Closed in the default model.

3715. MAR07858
   dUDP [cytosol] → dUDP [nucleus]
   MetaNetX MNXR97812 Closed in the default model.

3716. MAR07839
   dATP [cytosol] + dUDP [mitochondria] → dATP [mitochondria] + dUDP [cytosol]
   Genes: SLC25A19
   MetaNetX MNXR97663 Closed in the default model.

3717. MAR07842
   dCTP [cytosol] + dUDP [mitochondria] → dCTP [mitochondria] + dUDP [cytosol]
   Genes: SLC25A19
   MetaNetX MNXR97665 Closed in the default model.

3718. MAR07849
   dGTP [cytosol] + dUDP [mitochondria] → dGTP [mitochondria] + dUDP [cytosol]
   Genes: SLC25A19
   MetaNetX MNXR97674 Closed in the default model.

3719. MAR07853
   dATP [cytosol] + dGDP [mitochondria] → dATP [mitochondria] + dGDP [cytosol]
   Genes: SLC25A19
   MetaNetX MNXR97677 Closed in the default model.

3720. MAR09179
   D-ornithine [cytosol] → D-ornithine [peroxisome] Closed in the default model.

3721. Transport of Ornithine, Peroxisomal
   D-ornithine [peroxisome] + H+ [cytosol] ⇌ D-ornithine [cytosol] + H+ [peroxisome]
   Evidence: PMID 12807890

3722. MAR05424
   N-acetylneuraminate [cytosol] ⇌ N-acetylneuraminate [nucleus]
   Rhea 28994, 28991; MetaNetX MNXR95292

3723. MAR08828
   PI pool [cytosol] → PI pool [nucleus]
   MetaNetX MNXR102336 Closed in the default model.

3724. MAR08894
   GMP [cytosol] → GMP [nucleus]
   MetaNetX MNXR100386 Closed in the default model.

3725. MAR07196
   H+ [cytosol] + N-acetylneuraminate [cytosol] ⇌ H+ [lysosome] + N-acetylneuraminate [lysosome]
   Genes: SLC17A5
   Rhea 28990, 28987; MetaNetX MNXR95291

3726. MAR07727
   GMP [cytosol] → GMP [lysosome] Closed in the default model.

3727. MAR07331
   GMP [cytosol] → GMP [Golgi apparatus]
   MetaNetX MNXR100386 Closed in the default model.

3728. MAR07733
   GDP-L-fucose [cytosol] + GMP [Golgi apparatus] → GDP-L-fucose [Golgi apparatus] + GMP [cytosol]
   Genes: SLC35C1
   MetaNetX MNXR100089 Closed in the default model.

3729. MAR00466
   PS-LD pool [cytosol] → PS-LD pool [endoplasmic reticulum]
   MetaNetX MNXR103316 Closed in the default model.

3730. MAR00467
   PI pool [cytosol] → PI pool [endoplasmic reticulum] Closed in the default model.

3731. MAR01672
   7alpha-hydroxycholest-4-en-3-one [cytosol] → 7alpha-hydroxycholest-4-en-3-one [endoplasmic reticulum]
   Evidence: PMID 12543708
   MetaNetX MNXR105234 Closed in the default model.

3732. Active Transport
   7alpha-hydroxycholest-4-en-3-one [endoplasmic reticulum] + ATP [endoplasmic reticulum] + H2O [endoplasmic reticulum] → 7alpha-hydroxycholest-4-en-3-one [cytosol] + ADP [endoplasmic reticulum] + H+ [endoplasmic reticulum] + Pi [endoplasmic reticulum]
   Evidence: PMID 12543708
   MetaNetX MNXR105427 Closed in the default model.

3733. Transport of 7Alpha-Hydroxycholest-4-En-3-One, Active Transport
   7alpha-hydroxycholest-4-en-3-one [cytosol] + ATP [cytosol] + H2O [cytosol] → ADP [cytosol] + H+ [cytosol] + Pi [cytosol] + 7alpha-hydroxycholest-4-en-3-one [extracellular]
   Genes: ABCB11 or ABCC3 or ABCC11
   Evidence: PMID 19498215 Closed in the default model.

3734. Transport of 7Alpha-Hydroxycholest-4-En-3-One, Sodium Symport
   7alpha-hydroxycholest-4-en-3-one [cytosol] + Na+ [cytosol] → Na+ [extracellular] + 7alpha-hydroxycholest-4-en-3-one [extracellular]
   Genes: SLC10A1
   Evidence: PMID 19498215 Closed in the default model.

3735. MAR05203
   apoB100 [cytosol] → apoB100 [endoplasmic reticulum]
   Evidence: PMID 12006608 Closed in the default model.

3736. MAR05211
   apoE [cytosol] → apoE [endoplasmic reticulum]
   Evidence: PMID 12006608 Closed in the default model.

3737. MAR09177
   etiocholanolone [cytosol] ⇌ etiocholanolone [endoplasmic reticulum]

3738. Transport of 3Alpha-Hydroxy-5Beta-Androstan-17-One, Endoplasmatic Reticulum
   ATP [cytosol] + etiocholanolone [endoplasmic reticulum] + H2O [cytosol] → ADP [cytosol] + etiocholanolone [cytosol] + H+ [cytosol] + Pi [cytosol]
   Evidence: PMID 15290871 Closed in the default model.

3739. Transport of 3Alpha-Hydroxy-5Beta-Androstan-17-One, Extracellular
   ATP [cytosol] + etiocholanolone [cytosol] + H2O [cytosol] → ADP [cytosol] + etiocholanolone [extracellular] + H+ [cytosol] + Pi [cytosol]
   Genes: ABCB1
   Evidence: PMID 15290871 Closed in the default model.

3740. Transport of Pristanoyl Coenzyme A, Peroxisomal
   Pristanoyl Coenzyme A [peroxisome] → Pristanoyl Coenzyme A [cytosol]
   MetaNetX MNXR103184 Closed in the default model.

3741. Transport of Pristanoylcoa from Cytosol to Peroxisomes.
   ATP [cytosol] + H2O [cytosol] + Pristanoyl Coenzyme A [cytosol] → ADP [cytosol] + H+ [cytosol] + Pi [cytosol] + Pristanoyl Coenzyme A [peroxisome]
   Genes: ABCD3
   Evidence: PMID 11356164
   MetaNetX MNXR103183 Closed in the default model.

3742. Phosphatidylserine Flippase
   ATP [cytosol] + H2O [cytosol] + PS-LD pool [extracellular] → ADP [cytosol] + H+ [cytosol] + Pi [cytosol] + PS-LD pool [cytosol]
   Genes: ATP8A1 or ATP10A
   Evidence: PMID 10198212, 10856717, 11353404
   MetaNetX MNXR103247 Closed in the default model.

3743. Phosphatidylserine Flippase
   ATP [cytosol] + H2O [cytosol] + PS-LD pool [cytosol] → ADP [cytosol] + H+ [cytosol] + Pi [cytosol] + PS-LD pool [mitochondria]
   Genes: ATP8A1 or ATP10A
   Evidence: PMID 10198212, 10856717, 11353404
   MetaNetX MNXR103249 Closed in the default model.

3744. Transport of Phosphatidylserine, EC 2.7.8.8
   PS-LD pool [extracellular] ⇌ PS-LD pool [cytosol]
   MetaNetX MNXR103316

3745. Phosphatidylserine Transport by ABCa1
   ATP [cytosol] + H2O [cytosol] + PS-LD pool [cytosol] → ADP [cytosol] + H+ [cytosol] + Pi [cytosol] + PS-LD pool [extracellular]
   Genes: ABCA1 Closed in the default model.

3746. Cholesterol Ester Transporter
   cholesterol-ester pool [extracellular] ⇌ cholesterol-ester pool [cytosol]
   Evidence: PMID 12840657
   MetaNetX MNXR105236

3747. Transport of Cholesterol Ester
   cholesterol-ester pool [cytosol] → cholesterol-ester pool [extracellular] Closed in the default model.

3748. Free Diffusion
   HCO3- [cytosol] ⇌ HCO3- [mitochondria]
   Evidence: PMID 911815
   Rhea 28698, 28695; MetaNetX MNXR100484

3749. Release of B12 by SIMPle Diffusion
   cobamide-coenzyme [cytosol] → cobamide-coenzyme [extracellular]
   MetaNetX MNXR96480 Closed in the default model.

3750. Transport of Adenosylcobalamin into the Intestine
   cobamide-coenzyme [extracellular] → cobamide-coenzyme [cytosol]
   Genes: CUBN and CBLIF and AMN
   Evidence: PMID 19832808 Closed in the default model.

3751. Transport of Glycylproline by the Apical Pept1 Amino Acid Transporters
   H+ [extracellular] + Glycylproline [extracellular] → H+ [cytosol] + Glycylproline [cytosol]
   Genes: SLC15A1
   Evidence: PMID 7858848, 14965252, 14977407, 10330047
   MetaNetX MNXR100359 Closed in the default model.

3752. Transport of Glycylproline
   Glycylproline [cytosol] ⇌ Glycylproline [extracellular]
   Evidence: PMID 24870542

3753. Transport of Leucylleucine by the Apical Pept1 Amino Acid Transporters
   H+ [extracellular] + Leucylleucine [extracellular] → H+ [cytosol] + Leucylleucine [cytosol]
   Genes: SLC15A1
   Evidence: PMID 7858848, 14965252, 14977407, 10330047
   MetaNetX MNXR101051 Closed in the default model.

3754. Transport of Leucylleucine, Reversible
   Leucylleucine [cytosol] ⇌ Leucylleucine [extracellular]
   Evidence: PMID 24870542

3755. Transport of Prolylglycine by the Apical Pept1 Amino Acid Transporters
   H+ [extracellular] + L-Prolinylglycine [extracellular] → H+ [cytosol] + L-Prolinylglycine [cytosol]
   Genes: SLC15A1
   Evidence: PMID 7858848, 14965252, 14977407, 10330047
   MetaNetX MNXR103189 Closed in the default model.

3756. Transport of Prolylglycine
   L-Prolinylglycine [cytosol] ⇌ L-Prolinylglycine [extracellular]
   Evidence: PMID 24870542

3757. Vitamin Transport by ABCa4
   ATP [cytosol] + H2O [cytosol] + retinal [extracellular] → ADP [cytosol] + H+ [cytosol] + Pi [cytosol] + retinal [cytosol]
   Genes: ABCA4 Closed in the default model.

3758. Transport of Retinal
   retinal [cytosol] ⇌ retinal [extracellular]
   Evidence: PMID 24870542

3759. Transport of O-Propanoylcarnitine
   Na+ [cytosol] + O-propanoylcarnitine [cytosol] → Na+ [extracellular] + O-propanoylcarnitine [extracellular]
   Genes: SLC22A5 Closed in the default model.

3760. Transport of O-Propanoylcarnitine
   O-propanoylcarnitine [extracellular] ⇌ O-propanoylcarnitine [cytosol]

3761. Transport of O-Propanoylcarnitine, Sodium Symport
   O-propanoylcarnitine [cytosol] → O-propanoylcarnitine [extracellular] Closed in the default model.

3762. Transport of 6Z,9Z-Octadecadienoylcarnitine
   (6Z,9Z)-octadecadienoylcarnitine [cytosol] + Na+ [cytosol] → Na+ [extracellular] + (6Z,9Z)-octadecadienoylcarnitine [extracellular]
   Genes: SLC22A5 Closed in the default model.

3763. Transport of 6Z,9Z-Octadecadienoylcarnitine
   (6Z,9Z)-octadecadienoylcarnitine [extracellular] ⇌ (6Z,9Z)-octadecadienoylcarnitine [cytosol]

3764. Transport of L-Oleoylcarnitine
   Na+ [cytosol] + octadecenoylcarnitine(5) [cytosol] → Na+ [extracellular] + octadecenoylcarnitine(5) [extracellular]
   Genes: SLC22A5 Closed in the default model.

3765. Transport of L-Oleoylcarnitine
   octadecenoylcarnitine(5) [extracellular] ⇌ octadecenoylcarnitine(5) [cytosol]

3766. Transport of O-Octadecanoyl-R-Carnitine
   Na+ [cytosol] + stearoylcarnitine [cytosol] → Na+ [extracellular] + stearoylcarnitine [extracellular]
   Genes: SLC22A5 Closed in the default model.

3767. Transport of O-Octadecanoyl-R-Carnitine
   stearoylcarnitine [extracellular] ⇌ stearoylcarnitine [cytosol]

3768. Transport of Palmitoleoyl-Carnitine
   Na+ [cytosol] + palmitoleoyl-carnitine [cytosol] → Na+ [extracellular] + palmitoleoyl-carnitine [extracellular]
   Genes: SLC22A5 Closed in the default model.

3769. Transport of Palmitoleoyl-Carnitine
   palmitoleoyl-carnitine [extracellular] ⇌ palmitoleoyl-carnitine [cytosol]

3770. Transport of Elaidic Carnitine, Sodium Symport, EC 3.1.1.4
   (9E)-octadecenoylcarnitine [cytosol] + Na+ [cytosol] → Na+ [extracellular] + (9E)-octadecenoylcarnitine [extracellular] Closed in the default model.

3771. Transport of Elaidic Carnitine by Diffusion
   (9E)-octadecenoylcarnitine [cytosol] ⇌ (9E)-octadecenoylcarnitine [extracellular]

3772. Transport of Elaidic Carnitine
   (9E)-octadecenoylcarnitine [extracellular] → (9E)-octadecenoylcarnitine [cytosol] Closed in the default model.

3773. Transport of Tetradecanoyl Carnitine, Sodium Symport, EC 3.1.1.4
   Na+ [cytosol] + tetradecenoylcarnitine(5) [cytosol] → Na+ [extracellular] + tetradecenoylcarnitine(5) [extracellular] Closed in the default model.

3774. Transport of Tetradecanoyl Carnitine
   tetradecenoylcarnitine(5) [extracellular] ⇌ tetradecenoylcarnitine(5) [cytosol]

3775. Transport of 12-Hydroperoxyeicosa-5, 8, 10, 14-Tetraenoate, by FATP, EC 3.1.1.4
   12(S)-HPETE [cytosol] + ATP [cytosol] + H2O [cytosol] → 12(S)-HPETE [extracellular] + ADP [cytosol] + H+ [cytosol] + Pi [cytosol]
   Evidence: PMID 9831619, 5555776, 23104810 Closed in the default model.

3776. Transport of 12-Hydroperoxyeicosa-5, 8, 10, 14-Tetraenoate, by Diffusion
   12(S)-HPETE [extracellular] → 12(S)-HPETE [cytosol]
   Evidence: PMID 17494091, 17164132, 8593700

3777. Transport of 15(S)-HPETE, Active Transport, EC 3.1.1.4
   15(S)-HPETE [cytosol] + ATP [cytosol] + H2O [cytosol] → ADP [cytosol] + H+ [cytosol] + Pi [cytosol] + 15(S)-HPETE [extracellular]
   Evidence: PMID 23104810 Closed in the default model.

3778. Transport of 15(S)-HPETE, Diffusion
   15(S)-HPETE [extracellular] → 15(S)-HPETE [cytosol]
   Evidence: PMID 17494091, 17164132, 8593700

3779. Transport of 5-Amino-4-Oxopentanoate, Proton Symport, EC 3.1.1.4
   5-aminolevulinate [cytosol] + 2 H+ [cytosol] ⇌ 2 H+ [extracellular] + 5-aminolevulinate [extracellular]
   Evidence: PMID 11752223

3780. 5-Aminolevulinate Transport in via Proton Symport
   H+ [extracellular] + 5-aminolevulinate [extracellular] → 5-aminolevulinate [cytosol] + H+ [cytosol]
   Evidence: PMID 21749716
   MetaNetX MNXR95061 Closed in the default model.

3781. Transport of 11, 12-EET, FATP
   11,12-EET [cytosol] + ATP [cytosol] + H2O [cytosol] → ADP [cytosol] + H+ [cytosol] + Pi [cytosol] + 11,12-EET [extracellular]
   Evidence: PMID 23104810 Closed in the default model.

3782. Transport of 11, 12-EET, Diffusion
   11,12-EET [extracellular] → 11,12-EET [cytosol]
   Evidence: PMID 17494091, 17164132, 8593700

3783. Transport of 14, 15-EET, Active Transport
   14,15-EET [cytosol] + ATP [cytosol] + H2O [cytosol] → ADP [cytosol] + H+ [cytosol] + Pi [cytosol] + 14,15-EET [extracellular]
   Evidence: PMID 9831619, 5555776, 23104810 Closed in the default model.

3784. Transport of 14, 15-EET, Diffusion
   14,15-EET [extracellular] → 14,15-EET [cytosol]
   Evidence: PMID 17494091, 17164132, 8593700

3785. Transport of 12S-HHT, FATP
   12(S)-HHT [cytosol] + ATP [cytosol] + H2O [cytosol] → ADP [cytosol] + H+ [cytosol] + Pi [cytosol] + 12(S)-HHT [extracellular]
   Evidence: PMID 24653705, 9831619, 5555776, 23104810

3786. Transport of 12S-HHT by Diffusion
   12(S)-HHT [extracellular] → 12(S)-HHT [cytosol]
   Evidence: PMID 17494091, 17164132, 8593700 Closed in the default model.

3787. Transport of 15-Hydroxy- (8Z, 11Z, 13E)-Eicosatrienoate, Active Transport
   15(S)-HETrE [cytosol] + ATP [cytosol] + H2O [cytosol] → ADP [cytosol] + H+ [cytosol] + Pi [cytosol] + 15(S)-HETrE [extracellular]
   Evidence: PMID 24653705, 9831619, 5555776, 23104810

3788. Transport of 15-Hydroxy- (8Z, 11Z, 13E)-Eicosatrienoate, Active
   ATP [cytosol] + H2O [cytosol] + 15(S)-HETrE [extracellular] → 15(S)-HETrE [cytosol] + ADP [cytosol] + H+ [cytosol] + Pi [cytosol]
   Genes: SLC27A5 or SLC27A6 or SLC27A1 or SLC27A2 or SLC27A3 or SLC27A4
   Evidence: PMID 16868315, 17901542, 16357361, 17495600 Closed in the default model.

3789. Transport of 15(S)-HEPE, Active Transport
   15(S)-HEPE [cytosol] + ATP [cytosol] + H2O [cytosol] → ADP [cytosol] + H+ [cytosol] + Pi [cytosol] + 15(S)-HEPE [extracellular]
   Evidence: PMID 24653705, 9831619, 5555776, 23104810 Closed in the default model.

3790. Transport of 15(S)-HEPE, Diffusion
   15(S)-HEPE [extracellular] → 15(S)-HEPE [cytosol]
   Evidence: PMID 17494091, 17164132, 8593700

3791. Transport of 14, 15-DIHETE, Active Transport
   14,15-DiHETE [cytosol] + ATP [cytosol] + H2O [cytosol] → ADP [cytosol] + H+ [cytosol] + Pi [cytosol] + 14,15-DiHETE [extracellular]
   Evidence: PMID 24653705, 9831619, 5555776, 23104810

3792. Transport of 14, 15-DIHETE, Diffusion
   14,15-DiHETE [extracellular] → 14,15-DiHETE [cytosol]
   Evidence: PMID 17494091, 17164132, 8593700 Closed in the default model.

3793. Malonate Transport, Antiport with Chloride
   chloride [extracellular] + malonate [cytosol] → chloride [cytosol] + malonate [extracellular]
   Evidence: PMID 3627105 Closed in the default model.

3794. Transport of L-Cysteate, Taurine Transport System
   chloride [extracellular] + 2 Na+ [extracellular] + L-cysteate [extracellular] → chloride [cytosol] + L-cysteate [cytosol] + 2 Na+ [cytosol]
   Evidence: PMID 4716833 Closed in the default model.

3795. Transport of L-Cysteate, Diffusion
   L-cysteate [cytosol] → L-cysteate [mitochondria]

3796. Secretion of P-Cresol Sulfate
   P-Cresol Sulfate [cytosol] → P-Cresol Sulfate [extracellular]
   Evidence: PMID 21343587 Closed in the default model.

3797. Uptake of P-Cresol Sulfate
   P-Cresol Sulfate [extracellular] → P-Cresol Sulfate [cytosol]
   Evidence: PMID 21343587 Closed in the default model.

3798. 3-Hydroxycinnamic Acid Uptake
   3-Hydroxycinnamic Acid [extracellular] → 3-Hydroxycinnamic Acid [cytosol]
   Evidence: PMID 12904817 Closed in the default model.

3799. 3-Hydroxycinanmic Acid Secretion
   3-Hydroxycinnamic Acid [cytosol] → 3-Hydroxycinnamic Acid [extracellular]
   Evidence: PMID 12904817 Closed in the default model.

3800. 3-Hydroxyphenylpropionic Acid Uptake
   3-Hydroxyphenylpropionic Acid (3-Hppa) [extracellular] → 3-Hydroxyphenylpropionic Acid (3-Hppa) [cytosol]
   Evidence: PMID 12904817, 12663291 Closed in the default model.

3801. 3-Hydroxyphenylpropionic Acid Secretion
   3-Hydroxyphenylpropionic Acid (3-Hppa) [cytosol] → 3-Hydroxyphenylpropionic Acid (3-Hppa) [extracellular]
   Evidence: PMID 12904817, 12663291 Closed in the default model.

3802. Transport of L-Normetanephrine
   normetanephrine [extracellular] → normetanephrine [cytosol]
   Evidence: PMID 24870542 Closed in the default model.

3803. L-Normetanephrine Seceretion via Secretory Vesicle (ATP Driven)
   2 ATP [cytosol] + 2 H2O [cytosol] + 3 normetanephrine [cytosol] → 2 ADP [cytosol] + 2 H+ [cytosol] + 2 Pi [cytosol] + 3 normetanephrine [extracellular]
   Evidence: PMID 21749716
   MetaNetX MNXR102002